Inorganic Ion Transport and Metabolism in Streptomyces paucisporeus CGMCC 4 2025
Subsystem of EMBL GEMs Streptomyces paucisporeus CGMCC 4 2025, a genome-scale metabolic model of Streptomyces paucisporeus CGMCC 4 2025. It holds 34 reactions and 16 genes.
The model file names no subsystems; reactions are grouped by the subsystem or pathway that their identifiers have in BiGG, VMH, KEGG or MetaCyc, so a group may be only a fragment of its pathway.

1. Calcium / sodium antiporter (1:1) (CAt6pp)
   Calcium [cytosol] + Sodium [periplasm] ⇌ Sodium [cytosol] + Calcium [periplasm]

2. Chloride transport out via proton antiport (2:1) (periplasm) (CLt3_2pp)
   H+ [cytosol] + 2 Chloride [periplasm] → 2 Chloride [cytosol] + H+ [periplasm]

3. Cuprous Oxidase (Cu+1) (CU1Opp), EC 1.16.3
   4 Cu+ + 4 H+ + O2 → 4 Cu2+ + 2 H2O  (periplasm)
   Genes: WP_073501333.1

4. Copper transport in via permease (no H+) (CU2tpp)
   Cu2+ [periplasm] → Cu2+ [cytosol]
   Genes: WP_073500618.1

5. Glycosyl transferase (ENTERGLCT1)
   Enterochelin + UDPglucose → H+ + UDP + Enterobactin monoglycosylated  (cytosol)
   Genes: WP_073501268.1

6. Glycosyl transferase (ENTERGLCT2)
   UDPglucose + Enterobactin monoglycosylated → H+ + UDP + Salmochelin-S4  (cytosol)
   Genes: WP_073501268.1

7. FMNH2-dependent monooxygenase (FDMO), EC 1.14.14.5
   Reduced FMN + Isethionic acid + O2 → FMN + Glycolaldehyde + H+ + H2O + Sulfite  (cytosol)
   Genes: WP_073500703.1

8. FMNH2-dependent monooxygenase (methanesulfonate) (FDMO2), EC 1.14.14.5
   Reduced FMN + Methanesulfonate + O2 → Formaldehyde + FMN + H+ + H2O + Sulfite  (cytosol)
   Genes: WP_073500703.1

9. FMNH2-dependent monooxygenase (ethanesulfonate) (FDMO3)
   Ethanesulfonate + Reduced FMN + O2 → Acetaldehyde + FMN + H+ + H2O + Sulfite  (cytosol)
   Genes: WP_073500703.1

10. FMNH2-dependent monooxygenase (butanesulfonate) (FDMO4), EC 1.14.14.5
   Butanesulfonate + Reduced FMN + O2 → Butanal + FMN + H+ + H2O + Sulfite  (cytosol)
   Genes: WP_073500703.1

11. FMNH2-dependent monooxygenase (sulfoacetate) (FDMO6)
   Reduced FMN + O2 + Sulfoacetate → FMN + Glyoxylate + H+ + H2O + Sulfite  (cytosol)
   Genes: WP_073500703.1

12. Iron (II) transport via ABC system (periplasm) (FE2abcpp)
   ATP [cytosol] + H2O [cytosol] + Fe2+ [periplasm] → ADP [cytosol] + Fe2+ [cytosol] + H+ [cytosol] + Phosphate [cytosol]
   Genes: WP_079190097.1

13. Iron (+2) transport in via permease (no H+) (FE2tpp)
   Fe2+ [periplasm] → Fe2+ [cytosol]
   Genes: WP_073500618.1

14. Enterochelin transport (secretion periplasm) (FEENTERtex)
   Enterochelin [periplasm] + H+ [periplasm] → H+ [cytosol] + Enterochelin [extracellular space]
   Genes: WP_073501527.1

15. Ferroxidase (FEROpp), EC 1.16.3.1
   4 Fe2+ + 4 H+ + O2 → 4 Fe3+ + 2 H2O  (periplasm)
   Genes: WP_073501333.1

16. Sodium proton antiporter (H:NA is 2) (periplasm) (NAt3_2pp)
   Sodium [cytosol] + 2 H+ [periplasm] → 2 H+ [cytosol] + Sodium [periplasm]
   Genes: WP_079190287.1

17. Sodium transport out via proton antiport (cytoplasm to periplasm) (NAt3pp)
   Sodium [cytosol] + H+ [periplasm] → H+ [cytosol] + Sodium [periplasm]
   Genes: WP_073492933.1 or WP_073497755.1 or WP_079189550.1 or WP_079190242.1

18. Ammonia reversible transport (periplasm) (NH4tpp)
   Ammonium [periplasm] ⇌ Ammonium [cytosol]
   Genes: none (spontaneous)

19. Nickle (Ni+2) transport out via proton antiport (periplasm) (NI2t3pp)
   Nickel [cytosol] + H+ [periplasm] → H+ [cytosol] + Nickel [periplasm]
   Genes: WP_073502570.1

20. O2 transport via diffusion (periplasm) (O2tpp)
   O2 [periplasm] ⇌ O2 [cytosol]
   Genes: none (spontaneous)

21. Phosphate reversible transport via symport (periplasm) (PIt2rpp)
   H+ [periplasm] + Phosphate [periplasm] ⇌ H+ [cytosol] + Phosphate [cytosol]
   Genes: WP_073501523.1

22. Salmochelin S4 transport secretion periplasm (SALCHS4tex)
   H+ [periplasm] + Salmochelin-S4 [periplasm] → H+ [cytosol] + Salmochelin-S4 [extracellular space]

23. Sulfate transport in via proton symport (periplasm to cytoplasm) (SO4t2pp)
   H+ [periplasm] + Sulfate [periplasm] → H+ [cytosol] + Sulfate [cytosol]

24. Cadmium (Cd+2) transport out via proton antiport (periplasm) (CD2t3pp)
   Cadmium [cytosol] + H+ [periplasm] → H+ [cytosol] + Cadmium [periplasm]
   Genes: WP_073502570.1

25. Cadmium (+2) transport in via permease (no H+) (CD2tpp)
   Cadmium [periplasm] → Cadmium [cytosol]
   Genes: WP_073500618.1

26. Cobalt (Co+2) ABC transporter (periplasm) (COBALT2abcpp)
   ATP [cytosol] + Co2+ [cytosol] + H2O [cytosol] → ADP [cytosol] + H+ [cytosol] + Phosphate [cytosol] + Co2+ [periplasm]
   Genes: WP_073502935.1

27. Cobalt transport in via permease (no H+) (COBALT2tpp)
   Co2+ [periplasm] → Co2+ [cytosol]
   Genes: WP_073500618.1

28. Cobalt (Co+2) transport out via proton antiport (periplasm) (COBALT2t3pp)
   Co2+ [cytosol] + H+ [periplasm] → H+ [cytosol] + Co2+ [periplasm]
   Genes: WP_073502570.1

29. Potassium transport in via proton symport (periplasm) (Kt2pp)
   H+ [periplasm] + Potassium [periplasm] → H+ [cytosol] + Potassium [cytosol]
   Genes: WP_073500965.1 or WP_073501890.1

30. Potassium transport out via proton antiport (periplasm) (Kt3pp)
   Potassium [cytosol] + H+ [periplasm] → H+ [cytosol] + Potassium [periplasm]
   Genes: WP_079190242.1

31. Manganese (Mn+2) transport out via proton antiport (periplasm) (MN2t3pp)
   Mn2+ [cytosol] + H+ [periplasm] → H+ [cytosol] + Mn2+ [periplasm]
   Genes: WP_073502570.1

32. Manganese transport in via permease (no H+) (MN2tpp)
   Mn2+ [periplasm] → Mn2+ [cytosol]
   Genes: WP_073500618.1

33. Zinc (Zn+2) transport out via proton antiport (periplasm) (ZN2t3pp)
   Zinc [cytosol] + H+ [periplasm] → H+ [cytosol] + Zinc [periplasm]
   Genes: WP_073502570.1

34. Zinc transport in via permease (no H+) (ZN2tpp)
   Zinc [periplasm] → Zinc [cytosol]
   Genes: WP_073500618.1